Pathway: Pathogenic Escherichia coli infection - Klebsiella ornithinolytica B6
KEGG pathway ror05130
Organism: Klebsiella ornithinolytica B6 (Prokaryotes > Bacteria > Enterobacteria > Klebsiella)
The steps and any description are KEGG's general ones. This genome's genes are matched to them by orthology.
Class: Human Diseases > Infectious disease: bacterial

Enteropathogenic E. coli (EPEC) and enterohemorrhagic E. coli (EHEC) are closely related pathogenic strains of Escherichia coli. The hallmark of EPEC/EHEC infections is induction of attaching and effacing (A/E) lesions that damage intestinal epithelial cells. The capacity to form A/E lesions is encoded mainly by the locus of enterocyte effacement (LEE) pathogenicity island. Tir, Map, EspF, EspG are known LEE-encoded effector proteins secreted via the type III secretion system, which is also LEE-encoded, into the host cell. EPEC and EHEC Tir's link the extracellular bacterium to the cell cytoskeleton. Map and EspF are involved in mitochondrion membrane permeabilization. EspG interacts with tubulins and stimulates microtubule destabilization. LEE-encoded adhesin or intimin (Eae) is exported via the general secretory pathway to the periplasm, where it is inserted into the outer membrane. In addition to Tir, two potential host cell-carried intimin receptors, beta1 integrin (ITGB1) and nucleolin (NCL), have so far been identified. The distinguishing feature of EHEC is the elaboration of Shiga-like toxin (Stx). Stx cleaves ribosomal RNA, thereby disrupting protein synthesis and killing the intoxicated epithelial or endothelial cells.

[Genes]
* RORB6_03505: glyceraldehyde-3-phosphate dehydrogenase [K00134; EC 1.2.1.12]
* RORB6_07390: glyceraldehyde-3-phosphate dehydrogenase [K00134; EC 1.2.1.12]
* gapA (RORB6_08685): glyceraldehyde-3-phosphate dehydrogenase A [K00134; EC 1.2.1.12]
